AGORA 1.03 Oribacterium sinus F0268: Cell wall biosynthesis
Organism: Oribacterium sinus F0268
44 reactions and 19 genes.

- CMP + 2 H+ + Plasmenylethanolamine ⇌ 1-Alkenyl-2-acylglycerol + CDP-ethanolamine(1-) in the cytosol. R07384, encoded by g.2530.peg.1370.
- N-Acetyl-beta-D-mannosaminyl-1,4-N-acetyl-D- glucosaminyldiphosphoundecaprenol + 45 CDPglycerol ⇌ 45 CMP + 45 H+ + Prenol-45n teichoic acid in the cytosol. CDP-glycerol polyglycerophosphate glycerophosphotransferase, encoded by unknown gene.
- 45 D-alanine + 45 ATP + Prenol-45n teichoic acid → 45 AMP + 45 H2O + 45 Diphosphate + Prenol-45n teichoic acid-alanine substituted in the cytosol. D-alanine-polyphosphoribitol ligase, encoded by unknown gene.
- Peptidoglycan polymer (n-1 subunits) + Prenol-45n teichoic acid-alanine substituted ⇌ glycerol teichoic acid (n=45), linked, D-ala substituted + Undecaprenyl phosphate in the cytosol. Teichoic acid D-alanine substituted export, encoded by g.2530.peg.1117 and g.2530.peg.1902.
- UDP-N-acetyl-alpha-D-glucosamine(2-) + Undecaprenyl phosphate → UMP + Undecaprenyl diphospho N-acetyl-glucosamine in the cytosol. UDP-N-acetylglucosamine:undecaprenylphosphate N-acetylglucosamine -1-phosphate transferase, encoded by unknown gene.
- H2O + 30 UDP-N-acetyl-D-galactosamine(2-) + 30 UDPglucose ⇌ minor teichoic acid (acetylgalactosamine glucose phosphate, n=30) + 30 UDP + 30 UMP in the cytosol. Minor teichoic acid synthesis (n=30), encoded by unknown gene.
- UDP-N-acetylmuramoyl-L-alanyl-gamma-D-glutamyl-L-lysyl-D-alanyl-D-alanine + Undecaprenyl phosphate → Undecaprenyl-diphospho-N-acetylmuramoyl-L-alanyl-gamma-D-glutamyl-L-lysyl-D-alanyl-D-alanine + UMP in the cytosol. phospho-N-acetylmuramoyl-pentapeptide-transferase (gamma-glutamate) (EC 2.7.8.13), encoded by g.2530.peg.1370.
- Undecaprenyl-diphospho-N-acetylmuramoyl-L-alanyl-gamma-D-glutamyl-L-lysyl-D-alanyl-D-alanine + UDP-N-acetyl-alpha-D-glucosamine(2-) → H+ + Undecaprenyl-diphospho-N-acetylmuramoyl-(N-acetylglucosamine)-L-alanyl-gamma-D-glutamyl-L-lysyl-D-alanyl-D-alanine + UDP in the cytosol. UDP-N-acetylglucosamine-N-acetylmuramyl-(pentapeptide)pyrophosphoryl-undecaprenol N-acetylglucosamine transferase (EC 2.4.1.227), encoded by g.2530.peg.1858.
- Undecaprenyl phosphate + UDP-N-acetylmuramoyl-L-alanyl-D-glutamyl-meso-2,6-diaminopimeloyl-D-alanyl-D-alanine → Undecaprenyl-diphospho-N-acetylmuramoyl-L-alanyl-D-glutamyl-meso-2,6-diaminopimeloyl-D-alanyl-D-alanine + UMP in the cytosol. phospho-N-acetylmuramoyl-pentapeptide-transferase (meso-2,6-diaminopimelate) (EC 2.7.8.13), encoded by g.2530.peg.1370.
- UDP-N-acetyl-alpha-D-glucosamine(2-) + Undecaprenyl-diphospho-N-acetylmuramoyl-L-alanyl-D-glutamyl-meso-2,6-diaminopimeloyl-D-alanyl-D-alanine → H+ + Undecaprenyl-diphospho-N-acetylmuramoyl-(N-acetylglucosamine)-L-ala-D-glu-meso-2,6-diaminopimeloyl-D-ala-D-ala + UDP in the cytosol. UDP-N-acetylglucosamine-N-acetylmuramyl-(pentapeptide)pyrophosphoryl-undecaprenol N-acetylglucosamine transferase (EC 2.4.1.227), encoded by g.2530.peg.1858.
- Peptidoglycan polymer (n-1 subunits) + H+ + Undecaprenyl-diphospho-N-acetylmuramoyl-(N-acetylglucosamine)-L-ala-D-glu-meso-2,6-diaminopimeloyl-D-ala-D-ala → Peptidoglycan polymer (n subunits) + CO2 + Undecaprenyl diphosphate in the cytosol. Peptidoglycan subunit synthesis, encoded by g.2530.peg.986 or g.2530.peg.509.
- H2O + Undecaprenyl diphosphate → H+ + phosphate + Undecaprenyl phosphate in the cytosol. undecaprenyl-diphosphatase, encoded by g.2530.peg.1189.
- Peptidoglycan polymer (n-1 subunits) + Prenol-45n teichoic acid-glucose substituted ⇌ glycerol teichoic acid (n=45), linked, glucose substituted + Undecaprenyl phosphate in the cytosol. Teichoic acid glucose substituted export, encoded by g.2530.peg.1117 and g.2530.peg.1902.
- Peptidoglycan polymer (n-1 subunits) + Prenol-45n teichoic acid ⇌ glycerol teichoic acid (n=45), linked, unsubstituted + Undecaprenyl phosphate in the cytosol. Teichoic acid unsubstituted export, encoded by g.2530.peg.1902 and g.2530.peg.1117.
- Prenol-45n teichoic acid + 45 UDPglucose ⇌ 45 H+ + Prenol-45n teichoic acid-glucose substituted + 45 UDP in the cytosol. Polyglycerol-phosphate alpha-glucosyltransferase, encoded by unknown gene.
- Ethanolamine → acetaldehyde + Ammonium in the cytosol. Ethanolamine ammonia-lyase (EC 4.3.1.7), encoded by g.2530.peg.683.
- Acetyl-CoA + D-Glucosamine 1-phosphate → N-Acetyl-D-glucosamine 1-phosphate + CoA + H+ in the cytosol. glucosamine-1-phosphate N-acetyltransferase (EC 2.3.1.157, 2.3.1.4), encoded by 585501.3.peg.229.
- Glycerol 3-phosphate + fa6coa,Iso-C16:0 CoA Isohexadecanoyl-CoA ⇌ 1-hexadecanoyl-sn-glycerol 3-phosphate + CoA in the cytosol. Hexadecanoyl(palmitoyl)-glycerol-3-phosphate O-acyltransferase, encoded by g.2530.peg.1205 and g.2530.peg.1055.
- 1,2-Diisoheptadecanoyl-sn-glycerol + UDPglucose ⇌ H+ + Monoglucosyl-1,2 diisoheptadecanoylglycerol + UDP in the cytosol. isoheptadecanoyl-UDP-glucosyltransferase (monoglucosyl), encoded by unknown gene.
- Monoglucosyl-1,2 diisoheptadecanoylglycerol + UDPglucose ⇌ Diglucosyl-1,2 diisoheptadecanoylglycerol + H+ + UDP in the cytosol. isoheptadecanoyl-UDP-glucosyltransferase (diglucosyl), encoded by unknown gene.
- 24 CDPglycerol + Diglucosyl-1,2 diisoheptadecanoylglycerol ⇌ 24 CMP + 24 H+ + Isoheptadecanoyllipoteichoic acid (n=24), linked, unsubstituted in the cytosol. isoheptadecanoyl-lipoteichoic acid synthesis (n=24), linked, unsubstituted, encoded by unknown gene.
- Isoheptadecanoyllipoteichoic acid (n=24), linked, unsubstituted + 24 UDPglucose ⇌ 24 H+ + Isoheptadecanoyllipoteichoic acid (n=24), linked, glucose substituted + 24 UDP in the cytosol. Isoheptadecanoyl-lipoteichoic acid synthesis n=24 linked glucose substituted, encoded by unknown gene.
- 24 D-alanine + 24 ATP + Isoheptadecanoyllipoteichoic acid (n=24), linked, unsubstituted → 24 AMP + 24 H2O + Isoheptadecanoyllipoteichoic acid (n=24), linked, D-alanine substituted + 24 Diphosphate in the cytosol. Isoheptadecanoyl-lipoteichoic acid synthesis n=24 unlinked D-alanine substituted, encoded by unknown gene.
- Isoheptadecanoyllipoteichoic acid (n=24), linked, unsubstituted + 24 UDP-N-acetyl-alpha-D-glucosamine(2-) ⇌ 24 H+ + Isoheptadecanoyllipoteichoic acid (n=24), linked, N-acetyl-D-glucosamine + 24 UDP in the cytosol. isoheptadecanoyl-lipoteichoic acid synthesis (n=24), linked, N-acetylglucosamine substituted, encoded by unknown gene.
- D-Glucosamine 1-phosphate ⇌ D-Glucosamine 6-phosphate in the cytosol. phosphoglucosamine mutase (EC 5.4.2.10), encoded by 585501.3.peg.733.
- Glycerol 3-phosphate + Stearoyl-CoA (n-C18:0CoA) → 1-octadecanoyl-sn-glycerol 3-phosphate + CoA in the cytosol. Stearoyl-glycerol-3-phosphate O-acyltransferase, encoded by g.2530.peg.1205 and g.2530.peg.1055.
- 1,2-Diacyl-sn-glycerol (dioctadecanoyl, n-C18:0) + UDPglucose → H+ + Monoglucosyl-1,2 distearoylglycerol + UDP in the cytosol. Stearoyl-UDP-glucosyltransferase monoglucosyl, encoded by unknown gene.
- Monoglucosyl-1,2 distearoylglycerol + UDPglucose → Diglucosyl-1,2 distearoylglycerol + H+ + UDP in the cytosol. Stearoyl-UDP-glucosyltransferase diglucosyl, encoded by unknown gene.
- 24 CDPglycerol + Diglucosyl-1,2 distearoylglycerol ⇌ 24 CMP + 24 H+ + Stearoyllipoteichoic acid (n=24), linked, unsubstituted in the cytosol. stearoyl-lipoteichoic acid synthesis (n=24), linked, unsubstituted, encoded by unknown gene.
- Stearoyllipoteichoic acid (n=24), linked, unsubstituted + 24 UDPglucose ⇌ 24 H+ + Stearoyllipoteichoic acid (n=24), linked, glucose substituted + 24 UDP in the cytosol. Stearoyl-lipoteichoic acsd synthesis n=24 linked glucose substituted, encoded by unknown gene.
- 24 D-alanine + 24 ATP + Stearoyllipoteichoic acid (n=24), linked, unsubstituted → 24 AMP + 24 H2O + 24 Diphosphate + Stearoyllipoteichoic acid (n=24), linked, D-alanine substituted in the cytosol. Stearoyl-lipoteichoic acid synthesis n=24 unlinked D-alanine substituted, encoded by unknown gene.
- Stearoyllipoteichoic acid (n=24), linked, unsubstituted + 24 UDP-N-acetyl-alpha-D-glucosamine(2-) ⇌ 24 H+ + Stearoyllipoteichoic acid (n=24), linked, N-acetyl-D-glucosamine + 24 UDP in the cytosol. stearoyl-lipoteichoic acid synthesis (n=24), linked, N-acetylglucosamine substituted, encoded by unknown gene.
- Glycerol 3-phosphate + Tetradecanoyl-CoA (n-C14:0CoA) ⇌ 1-tetradecanoyl-sn-glycerol 3-phosphate + CoA in the cytosol. Tetradecanoyl-CoA(myristoyl)-glycerol-3-phosphate O-acyltransferase, encoded by g.2530.peg.1205 and g.2530.peg.1055.
- dTDP-4-dehydro-6-deoxy-alpha-D-glucose(2-) → dTDP-4-dehydro-6-deoxy-L-mannose(2-) in the cytosol. DTDP-4-Dehydrorhamnose 3, 5-Epimerase (EC 5.1.3.13), encoded by g.2530.peg.88.
- 24 CDPglycerol + Diglucosyl-1,2 dianteisoheptadecanoylglycerol ⇌ Anteisoheptadecanoyllipoteichoic acid (n=24), linked, unsubstituted + 24 CMP + 24 H+ in the cytosol. anteisoheptadecanoyl-lipoteichoic acid synthesis (n=24), linked, unsubstituted, encoded by unknown gene.
- Anteisoheptadecanoyllipoteichoic acid (n=24), linked, unsubstituted + 24 UDPglucose ⇌ Anteisoheptadecanoyllipoteichoic acid (n=24), linked, glucose substituted + 24 H+ + 24 UDP in the cytosol. Anteisoheptadecanoyl-lipoteichoic acid synthesis n=24 linked glucose substituted, encoded by unknown gene.
- Anteisoheptadecanoyllipoteichoic acid (n=24), linked, unsubstituted + 24 D-alanine + 24 ATP → Anteisoheptadecanoyllipoteichoic acid (n=24), linked, D-alanine substituted + 24 AMP + 24 H2O + 24 Diphosphate in the cytosol. Anteisoheptadecanoyl-lipoteichoic acid synthesis n=24 unlinked D-alanine substituted, encoded by unknown gene.
- Anteisoheptadecanoyllipoteichoic acid (n=24), linked, unsubstituted + 24 UDP-N-acetyl-alpha-D-glucosamine(2-) ⇌ Anteisoheptadecanoyllipoteichoic acid (n=24), linked, N-acetyl-D-glucosamine + 24 H+ + 24 UDP in the cytosol. anteisoheptadecanoyl-lipoteichoic acid synthesis (n=24), linked, N-acetylglucosamine substituted, encoded by unknown gene.
- H+ + NADPH + UDP-N-acetyl-3-O-(1-carboxyvinyl)-D-glucosamine → NADP+ + UDP-N-acetylmuramate in the cytosol. UDP-N-acetylenolpyruvoylglucosamine reductase (EC 1.3.1.98), encoded by g.2530.peg.512.
- L-alanine + ATP + UDP-N-acetylmuramate → ADP + H+ + phosphate + UDP-N-acetylmuramoyl-L-alanine in the cytosol. UDP-N-acetylmuramoyl-L-alanine synthetase (EC 6.3.2.8), encoded by g.2530.peg.884.
- ATP + D-Glutamate + UDP-N-acetylmuramoyl-L-alanine → ADP + H+ + phosphate + UDP-N-acetylmuramoyl-L-alanyl-D-glutamate in the cytosol. UDP-N-acetylmuramoyl-L-alanyl-D-glutamate synthetase (EC 6.3.2.9), encoded by g.2530.peg.1016.
- meso-2,6-Diaminoheptanedioate + ATP + UDP-N-acetylmuramoyl-L-alanyl-D-glutamate → ADP + H+ + phosphate + UDP-N-acetylmuramoyl-L-alanyl-D-gamma-glutamyl-meso-2,6-diaminopimelate in the cytosol. UDP-N-acetylmuramoyl-L-alanyl-D-glutamyl-meso-2,6-diaminopimelate synthetase (EC 6.3.2.13), encoded by g.2530.peg.678.
- D-Alanyl-D-alanine + ATP + UDP-N-acetylmuramoyl-L-alanyl-D-gamma-glutamyl-meso-2,6-diaminopimelate → ADP + H+ + phosphate + UDP-N-acetylmuramoyl-L-alanyl-D-glutamyl-meso-2,6-diaminopimeloyl-D-alanyl-D-alanine in the cytosol. UDP-N-acetylmuramoyl-L-alanyl-D-glutamyl-meso-2,6-diaminopimeloyl-D-alanyl-D-alanine synthetase (EC 6.3.2.10), encoded by g.2530.peg.730.
- Farnesyl diphosphate + 8 Isopentenyl diphosphate → 8 Diphosphate + Undecaprenyl diphosphate in the cytosol. Undecaprenyl diphosphate synthase (EC 2.5.1, 2.5.1.31, 2.5.1.), encoded by g.2530.peg.1628.

Genes: g.2530.peg.1370, g.2530.peg.683, 585501.3.peg.229, g.2530.peg.1205, g.2530.peg.1055, g.2530.peg.986, g.2530.peg.509, 585501.3.peg.733, g.2530.peg.88, g.2530.peg.1117, g.2530.peg.1902, g.2530.peg.678, g.2530.peg.1858, g.2530.peg.1016, g.2530.peg.884, g.2530.peg.512, g.2530.peg.1189, g.2530.peg.1628, g.2530.peg.730